Reactions with no subsystem in Serinicoccus marinus (part 1 of 2)
Subsystem of Serinicoccus-marinus (paromita98/RECONSTRUCTION-OF-GENOME-SCALE-METABOLIC-MODEL), a genome-scale metabolic model of Serinicoccus marinus. It holds 192 reactions and 76 genes.

- H2O [cytosol] + ATP [cytosol] + L-Glutamate [extracellular space] => Phosphate [cytosol] + H+ [cytosol] + ADP [cytosol] + L-Glutamate [cytosol]. ATP phosphohydrolase (polar-amino-acid-importing) (EC 3.6.3.21), encoded by NZ_CP043808_1_1953210_1953923 or NZ_CP043808_1_2072300_2073016.
- L-Glutamate [extracellular space] + H+ [extracellular space] <=> H+ [cytosol] + L-Glutamate [cytosol]. GLUt2, encoded by NZ_CP043808_1_816263_814710 or NZ_CP043808_1_862600_863988.
- L-Glutamate [extracellular space] + Na+ [extracellular space] <=> L-Glutamate [cytosol] + Na+ [cytosol]. Na+/glutamate symport, encoded by NZ_CP043808_1_816263_814710 or NZ_CP043808_1_862600_863988.
- 36.5027 H2O + 0.00443444 TPP + 0.00443444 Riboflavin + 41.3099 ATP + 0.00443444 NAD + 0.00729445 Fe2+ + 0.00729445 fe3 + 0.302882 L-Glutamate + 0.302882 L-Glutamine + 0.00443444 NADP + 0.00443444 CoA + 0.0434227 UTP + 0.00443444 FAD + 0.00443444 Pyridoxal phosphate + 0.131708 L-Methionine + 0.00443444 S-Adenosyl-L-methionine + 0.25153 L-Serine + 0.310489 L-Alanine + 0.065235 GTP + 0.172124 L-Aspartate + 0.475006 Glycine + 0.37563 L-Lysine + 0.172124 L-Asparagine + 0.00443444 GSH + 0.00729445 Sulfate + 0.224427 L-Arginine + 0.0401912 CTP + 0.063239 L-Tryptophan + 0.204457 L-Phenylalanine + 0.128855 L-Tyrosine + 0.216819 L-Threonine + 0.0660919 L-Cysteine + 0.00443444 Tetrahydrofolate + 0.00443444 10-Formyltetrahydrofolate + 0.00443444 5-Methyltetrahydrofolate + 0.403208 L-Leucine + 0.0142772 dATP + 0.00443444 Putrescine + 0.0950963 L-Histidine + 0.357086 L-Valine + 0.186864 L-Proline + 0.0277901 dGTP + 0.0142772 TTP + 0.313818 L-Isoleucine + 0.0277901 dCTP + 0.00443444 Siroheme + 0.00729445 Cl- + 0.00189232 Bactoprenyl diphosphate + 0.00443444 Heme + 0.00729445 Mn2+ + 0.00729445 Zn2+ + 0.00729445 Co2+ + 0.00443444 ACP + 0.00729445 Ca2+ + 0.00729445 Cu2+ + 0.00729445 K+ + 0.00443444 Calomide + 0.00443444 Menaquinone 8 + 0.00443444 2-Demethylmenaquinone 8 + 0.00868943 Phosphatidylglycerol dioctadecanoyl + 0.00868943 Diisoheptadecanoylphosphatidylglycerol + 0.00868943 Dianteisoheptadecanoylphosphatidylglycerol + 0.00189232 Stearoyllipoteichoic acid (n=24), linked, unsubstituted + 0.00189232 Isoheptadecanoyllipoteichoic acid (n=24), linked, unsubstituted + 0.00189232 Anteisoheptadecanoyllipoteichoic acid (n=24), linked, unsubstituted + 0.00729445 Mg + 0.00443444 Spermidine + 0.00868943 Stearoylcardiolipin (B. subtilis) + 0.00868943 Isoheptadecanoylcardiolipin (B. subtilis) + 0.00868943 Anteisoheptadecanoylcardiolipin (B. subtilis) + 0.00868943 phosphatidylethanolamine dioctadecanoyl + 0.00868943 Dianteisoheptadecanoylphosphatidylethanolamine + 0.00868943 Diisoheptadecanoylphosphatidylethanolamine + 0.00189232 tcam + 0.00189232 Peptidoglycan polymer (n subunits) + 0.00189232 glycerol teichoic acid (n=45), linked, unsubstituted + 0.00189232 glycerol teichoic acid (n=45), linked, D-ala substituted + 0.00189232 glycerol teichoic acid (n=45), linked, glucose substituted + 0.00189232 Stearoyllipoteichoic acid (n=24), linked, glucose substituted + 0.00189232 Isoheptadecanoyllipoteichoic acid (n=24), linked, glucose substituted + 0.00189232 Anteisoheptadecanoyllipoteichoic acid (n=24), linked, glucose substituted + 0.00189232 Stearoyllipoteichoic acid (n=24), linked, N-acetyl-D-glucosamine + 0.00189232 Isoheptadecanoyllipoteichoic acid (n=24), linked, N-acetyl-D-glucosamine + 0.00189232 Anteisoheptadecanoyllipoteichoic acid (n=24), linked, N-acetyl-D-glucosamine + 0.00189232 Stearoyllipoteichoic acid (n=24), linked, D-alanine substituted + 0.00189232 Isoheptadecanoyllipoteichoic acid (n=24), linked, D-alanine substituted + 0.00189232 Anteisoheptadecanoyllipoteichoic acid (n=24), linked, D-alanine substituted => 0.285899 PPi + 41.2497 Phosphate + 41.257 H+ + 41.257 ADP + 0.00443444 Dimethylbenzimidazole + 0.00443444 Cobinamide + 0.00443444 apo-ACP + 0.00756929 Peptidoglycan polymer (n-1 subunits) + Biomass in the cytosol. Bacterial Gram-positive biomass reaction, no gene assigned.
- H2O [cytosol] + ATP [cytosol] + D-Glucose [extracellular space] => Phosphate [cytosol] + H+ [cytosol] + D-Glucose [cytosol] + ADP [cytosol]. D-Glucose-ABC transport (EC 7.5.2.-), encoded by NZ_CP043808_1_1218201_1218953 or NZ_CP043808_1_178881_180065 or NZ_CP043808_1_2752308_2750851 or NZ_CP043808_1_3157216_3156023.
- H2O [cytosol] + ATP [cytosol] + L-Aspartate [extracellular space] => Phosphate [cytosol] + H+ [cytosol] + ADP [cytosol] + L-Aspartate [cytosol]. ATP phosphohydrolase (polar-amino-acid-importing) (EC 3.6.3.21), encoded by NZ_CP043808_1_1953210_1953923 or NZ_CP043808_1_2072300_2073016.
- L-Aspartate [extracellular space] + H+ [extracellular space] <=> H+ [cytosol] + L-Aspartate [cytosol]. Aspartate-H+ symport, encoded by NZ_CP043808_1_3335034_3333640.
- H2O [cytosol] + ATP [cytosol] + L-Glutamine [extracellular space] => Phosphate [cytosol] + H+ [cytosol] + ADP [cytosol] + L-Glutamine [cytosol]. ATP phosphohydrolase (polar-amino-acid-importing) (EC 3.6.3.21, 7.4.2.1), encoded by NZ_CP043808_1_1953210_1953923 or NZ_CP043808_1_2072300_2073016.
- H2O [cytosol] + ATP [cytosol] + Choline [extracellular space] => Phosphate [cytosol] + H+ [cytosol] + Choline [cytosol] + ADP [cytosol]. choline transport via ABC system, encoded by NZ_CP043808_1_132252_133322 or NZ_CP043808_1_2796557_2797756 or NZ_CP043808_1_3157216_3156023.
- Choline [extracellular space] + H+ [extracellular space] <=> H+ [cytosol] + Choline [cytosol]. choline transport via proton symport (periplasm), encoded by NZ_CP043808_1_1172788_1174632.
- H+ [extracellular space] + Choline [periplasm] <=> H+ [cytosol] + Choline [cytosol]. transport of choline [extraorganism-cytosol](secondary symport), encoded by NZ_CP043808_1_1172788_1174632.
- H2O [cytosol] + ATP [cytosol] + L-Leucine [extracellular space] => Phosphate [cytosol] + H+ [cytosol] + ADP [cytosol] + L-Leucine [cytosol]. nonpolar-amino-acid-transporting ATPase (EC 3.6.3.22), no gene assigned.
- H2O [cytosol] + ATP [cytosol] + Galactose [extracellular space] => Phosphate [cytosol] + H+ [cytosol] + ADP [cytosol] + Galactose [cytosol]. D-galactose transport via ABC system, encoded by NZ_CP043808_1_2752449_2750959.
- Galactose [extracellular space] + H+ [extracellular space] <=> H+ [cytosol] + Galactose [cytosol]. D-galactose transport in via proton symport, encoded by NZ_CP043808_1_2883639_2882338.
- H2O [cytosol] + ATP [cytosol] + L-Proline [extracellular space] => Phosphate [cytosol] + H+ [cytosol] + ADP [cytosol] + L-Proline [cytosol]. nonpolar-amino-acid-transporting ATPase (EC 3.6.3.22), encoded by NZ_CP043808_1_132252_133322 or NZ_CP043808_1_1806779_1806036 or NZ_CP043808_1_1834296_1832764 or NZ_CP043808_1_2072300_2073016 or NZ_CP043808_1_2796554_2797723.
- L-Proline [extracellular space] + Na+ [extracellular space] <=> L-Proline [cytosol] + Na+ [cytosol]. Na+/Proline-L symporter, encoded by NZ_CP043808_1_1633167_1634654 or NZ_CP043808_1_1800938_1799211.
- L-Proline [extracellular space] + H+ [extracellular space] <=> H+ [cytosol] + L-Proline [cytosol]. L-proline transport in via proton symport, encoded by NZ_CP043808_1_1633167_1634654 or NZ_CP043808_1_1800938_1799211.
- H+ [extracellular space] + L-Proline [periplasm] <=> H+ [cytosol] + L-Proline [cytosol]. transport of l-proline [extraorganism-cytosol](secondary symport), encoded by NZ_CP043808_1_1633167_1634654 or NZ_CP043808_1_1800938_1799211.
- H2O [cytosol] + ATP [cytosol] + Xylose [extracellular space] => Phosphate [cytosol] + H+ [cytosol] + ADP [cytosol] + Xylose [cytosol]. D-xylose transport via ABC system, encoded by NZ_CP043808_1_1218201_1218953 or NZ_CP043808_1_2299515_2298349 or NZ_CP043808_1_2752449_2750959 or NZ_CP043808_1_3157216_3156023.
- Xylose [extracellular space] + H+ [extracellular space] <=> H+ [cytosol] + Xylose [cytosol]. D-xylose transport in via proton symport, encoded by NZ_CP043808_1_2883636_2882341.
- H2O [cytosol] + ATP [cytosol] + L-Valine [extracellular space] => Phosphate [cytosol] + H+ [cytosol] + ADP [cytosol] + L-Valine [cytosol]. nonpolar-amino-acid-transporting ATPase (EC 3.6.3.22), encoded by NZ_CP043808_1_2072300_2073016 or NZ_CP043808_1_2454926_2454165.
- H2O [cytosol] + ATP [cytosol] + L-Threonine [extracellular space] => Phosphate [cytosol] + H+ [cytosol] + ADP [cytosol] + L-Threonine [cytosol]. ATP phosphohydrolase (polar-amino-acid-importing) (EC 3.6.3.21), encoded by NZ_CP043808_1_1953210_1953923 or NZ_CP043808_1_2072300_2073016.
- H2O [cytosol] + ATP [cytosol] + L-Isoleucine [extracellular space] => Phosphate [cytosol] + H+ [cytosol] + ADP [cytosol] + L-Isoleucine [cytosol]. nonpolar-amino-acid-transporting ATPase (EC 3.6.3.22), no gene assigned.
- H2O [cytosol] + ATP [cytosol] + BET [extracellular space] => Phosphate [cytosol] + H+ [cytosol] + ADP [cytosol] + BET [cytosol]. Glycine betaine transport via ABC system (EC 3.A.1.12.-), encoded by NZ_CP043808_1_132252_133322 or NZ_CP043808_1_1834296_1832764 or NZ_CP043808_1_2796554_2797723.
- BET [extracellular space] + H+ [extracellular space] <=> H+ [cytosol] + BET [cytosol]. Glycine betaine transport via proton symport, reversible (EC 2.A.1.6.-), encoded by NZ_CP043808_1_1172695_1174632 or NZ_CP043808_1_1633167_1634654 or NZ_CP043808_1_1800938_1799418 or NZ_CP043808_1_3333484_3331913.
- H+ [extracellular space] + BET [periplasm] <=> H+ [cytosol] + BET [cytosol]. transport of betaine [extraorganism-cytosol](secondary symport), encoded by NZ_CP043808_1_1172695_1174632 or NZ_CP043808_1_1633167_1634654 or NZ_CP043808_1_1800938_1799418 or NZ_CP043808_1_3333484_3331913.
- H+ [extracellular space] + Uracil [extracellular space] <=> H+ [cytosol] + Uracil [cytosol]. Uracil permease (EC 2.A.40.-.-), encoded by NZ_CP043808_1_651726_652940.
- H+ [extracellular space] + Uracil [periplasm] <=> H+ [cytosol] + Uracil [cytosol]. transport of uracil [extraorganism-cytosol](secondary symport), encoded by NZ_CP043808_1_651726_652940.
- H+ [extracellular space] + Cytidine [extracellular space] <=> H+ [cytosol] + Cytidine [cytosol]. Transport of cytidine, extracellular, encoded by NZ_CP043808_1_2299515_2298349.
- Cytidine [extracellular space] + Na+ [extracellular space] <=> Cytidine [cytosol] + Na+ [cytosol]. cytidine transport in via sodium symport, encoded by NZ_CP043808_1_2299515_2298349.
- H+ [extracellular space] + Uridine [extracellular space] <=> H+ [cytosol] + Uridine [cytosol]. Uridine permease, encoded by NZ_CP043808_1_2562942_2564279.
- Uridine [extracellular space] + Na+ [extracellular space] <=> Uridine [cytosol] + Na+ [cytosol]. uridine transport in via sodium symport, encoded by NZ_CP043808_1_2562942_2564279.
- H+ [extracellular space] + Uridine [periplasm] <=> H+ [cytosol] + Uridine [cytosol]. transport of uridine [extraorganism-cytosol](secondary symport), encoded by NZ_CP043808_1_2562942_2564279.
- H+ [extracellular space] + Guanosine [extracellular space] <=> H+ [cytosol] + Guanosine [cytosol]. Guanosine ion-coupled transport, encoded by NZ_CP043808_1_3184747_3183467.
- H+ [extracellular space] + Guanosine [periplasm] <=> H+ [cytosol] + Guanosine [cytosol]. transport of guanosine [extraorganism-cytosol](secondary symport), encoded by NZ_CP043808_1_3184747_3183467.
- L-Malate [extracellular space] + 2 Na+ [extracellular space] <=> L-Malate [cytosol] + 2 Na+ [cytosol]. Na+/malate symporter, encoded by NZ_CP043808_1_1238280_1239593 or NZ_CP043808_1_3214724_3213285.
- 2 H+ [extracellular space] + L-Malate [extracellular space] <=> 2 H+ [cytosol] + L-Malate [cytosol]. Maltose permease MAL31 (EC 2.A.56.-.-), encoded by NZ_CP043808_1_1238280_1239593 or NZ_CP043808_1_3214724_3213285.
- H+ [extracellular space] + L-Malate [periplasm] <=> H+ [cytosol] + L-Malate [cytosol]. transport of malate [extraorganism-cytosol](secondary symport) TDT family, encoded by NZ_CP043808_1_1238280_1239593 or NZ_CP043808_1_3214724_3213285.
- Phosphate [extracellular space] + 2 Na+ [extracellular space] <=> Phosphate [cytosol] + 2 Na+ [cytosol]. phosphate Na+ symporter, encoded by NZ_CP043808_1_2809896_2808772.
- 3 H+ [extracellular space] + Citrate [extracellular space] <=> 3 H+ [cytosol] + Citrate [cytosol]. Transport of citrate, extracellular (EC 2.A.1.6.-), encoded by NZ_CP043808_1_2189591_2188305 or NZ_CP043808_1_3214745_3213327.
- H+ [extracellular space] + Citrate [periplasm] <=> H+ [cytosol] + Citrate [cytosol]. transport of citrate [extraorganism-cytosol](secondary symport), encoded by NZ_CP043808_1_2189591_2188305 or NZ_CP043808_1_3214745_3213327.
- Na+ [extracellular space] + L-Alanine [extracellular space] <=> L-Alanine [cytosol] + Na+ [cytosol]. Alanine-Sodium symporter, encoded by NZ_CP043808_1_1156936_1155431.
- H+ [extracellular space] + L-Alanine [extracellular space] <=> H+ [cytosol] + L-Alanine [cytosol]. L-alanine transport in via proton symport, encoded by NZ_CP043808_1_1156936_1155431.
- Phosphate [extracellular space] + 2 H+ [extracellular space] <=> Phosphate [cytosol] + 2 H+ [cytosol]. Inorganic phosphate transporter (EC 2.A.20.-.-), encoded by NZ_CP043808_1_2809896_2808772.
- NH3 [extracellular space] <=> NH3 [cytosol]. Ammonia transport via diffusion, encoded by NZ_CP043808_1_476059_477264.
- H+ [extracellular space] + Pyruvate [extracellular space] <=> H+ [cytosol] + Pyruvate [cytosol]. pyruvate reversible transport via proton symport, encoded by NZ_CP043808_1_2189591_2188305.
- H+ [extracellular space] + Glycolate [extracellular space] <=> H+ [cytosol] + Glycolate [cytosol]. glycolate transport via proton symport, reversible, encoded by NZ_CP043808_1_2189591_2188305.
- Na+ [extracellular space] + Glycolate [extracellular space] <=> Glycolate [cytosol] + Na+ [cytosol]. glycolate transport via sodium symport (periplasm), encoded by NZ_CP043808_1_2189591_2188305.
- H+ [extracellular space] + Glycolate [periplasm] <=> H+ [cytosol] + Glycolate [cytosol]. transport of glycolate [extraorganism-cytosol](secondary symport), encoded by NZ_CP043808_1_2189591_2188305.
- H+ [extracellular space] + Acetate [extracellular space] <=> H+ [cytosol] + Acetate [cytosol]. acetate reversible transport via proton symport (EC 2.A.1.13.-), encoded by NZ_CP043808_1_2189591_2188305.
- Na+ [extracellular space] + Acetate [extracellular space] <=> Acetate [cytosol] + Na+ [cytosol]. Na+/Acetate symport (periplasm), encoded by NZ_CP043808_1_2189591_2188305.
- 2 H+ [extracellular space] + 2-Oxoglutarate [extracellular space] <=> 2 H+ [cytosol] + 2-Oxoglutarate [cytosol]. Transport of a-ketoglutarate, extracellular (EC 2.A.1.6.-), encoded by NZ_CP043808_1_3214745_3213327.
- H2O [cytosol] + ATP [cytosol] + Fe2+ [extracellular space] => Phosphate [cytosol] + H+ [cytosol] + ADP [cytosol] + Fe2+ [cytosol]. iron (II) transport via ABC system, encoded by NZ_CP043808_1_1117784_1118848 or NZ_CP043808_1_1752633_1750810 or NZ_CP043808_1_206211_204019 or NZ_CP043808_1_2613007_2611793 or NZ_CP043808_1_3145182_3145949.
- Phosphoenolpyruvate [cytosol] + D-Fructose [extracellular space] => Pyruvate [cytosol] + D-fructose-1-phosphate [cytosol]. D-fructose transport via PEP:Pyr PTS, encoded by NZ_CP043808_1_1218201_1218953 or NZ_CP043808_1_1990009_1988105.
- H+ [extracellular space] + GLCN [extracellular space] <=> H+ [cytosol] + GLCN [cytosol]. D-gluconate transport via proton symport, reversible, encoded by NZ_CP043808_1_2858470_2857151.
- D-Glucose [extracellular space] + H+ [extracellular space] => H+ [cytosol] + D-Glucose [cytosol]. D-glucose transport in via proton symport, encoded by NZ_CP043808_1_2883660_2882338 or NZ_CP043808_1_3232297_3233499.
- H+ [extracellular space] + Glycine [extracellular space] <=> H+ [cytosol] + Glycine [cytosol]. glycine transport in/out via proton symport (EC 2.A.3.1.-), encoded by NZ_CP043808_1_1172695_1174632 or NZ_CP043808_1_1633167_1634654 or NZ_CP043808_1_1800938_1799418 or NZ_CP043808_1_3333484_3331913.
- Na+ [extracellular space] + Glycine [extracellular space] <=> Glycine [cytosol] + Na+ [cytosol]. glycine transport in via sodium symport (periplasm), encoded by NZ_CP043808_1_1172695_1174632 or NZ_CP043808_1_1633167_1634654 or NZ_CP043808_1_1800938_1799418 or NZ_CP043808_1_3333484_3331913.
- H+ [extracellular space] + L-Inositol [extracellular space] <=> H+ [cytosol] + L-Inositol [cytosol]. Myo-inositol transporter 1, encoded by NZ_CP043808_1_2883636_2882341.
- Na+ [extracellular space] + L-Inositol [extracellular space] <=> L-Inositol [cytosol] + Na+ [cytosol]. Na+/myo-inositol symporter (periplasm), encoded by NZ_CP043808_1_2883636_2882341.
- H+ [cytosol] + K+ [extracellular space] <=> H+ [extracellular space] + K+ [cytosol]. potassium irreversible transport via proton symporter (EC 2.A.37.-.-), encoded by NZ_CP043808_1_1800938_1799418 or NZ_CP043808_1_2189501_2188281 or NZ_CP043808_1_3333484_3331913.
- H+ [extracellular space] + D-Mannose [extracellular space] <=> H+ [cytosol] + D-Mannose [cytosol]. D-mannose transport in via proton symport, encoded by NZ_CP043808_1_2883660_2882338 or NZ_CP043808_1_3232297_3233499.
- H2O [cytosol] + ATP [cytosol] + Na+ [cytosol] => Phosphate [cytosol] + H+ [cytosol] + ADP [cytosol] + Na+ [extracellular space]. Na(+)-transporting ATPase (EC 3.6.3.7, 7.2.2.1, 7.2.2.3), encoded by NZ_CP043808_1_388840_390930 or NZ_CP043808_1_647474_649036 or NZ_CP043808_1_650103_651554 or NZ_CP043808_1_865938_864358.
- H+ [extracellular space] + Propionate [extracellular space] <=> H+ [cytosol] + Propionate [cytosol]. propionate transp or t in via proton symp or t (EC 2.A.20.-.-), encoded by NZ_CP043808_1_2858470_2857151.
- Na+ [extracellular space] + Propionate [extracellular space] <=> Propionate [cytosol] + Na+ [cytosol]. Na+/Propionate symporter (periplasm), encoded by NZ_CP043808_1_2858470_2857151.
- H2O [cytosol] + ATP [cytosol] + PPi [extracellular space] => PPi [cytosol] + Phosphate [cytosol] + H+ [cytosol] + ADP [cytosol]. diphosphate transport in via ABC system, encoded by NZ_CP043808_1_388876_390891.
- H+ [extracellular space] + L-Rhamnose [extracellular space] <=> H+ [cytosol] + L-Rhamnose [cytosol]. L-rhamnose transport via proton symport, encoded by NZ_CP043808_1_2413830_2414819.
- 2 H+ [extracellular space] + Sulfate [extracellular space] <=> 2 H+ [cytosol] + Sulfate [cytosol]. sulfate transport in via proton symport (EC 2.A.53.-.-), encoded by NZ_CP043808_1_1963907_1965367 or NZ_CP043808_1_2562942_2564279 or NZ_CP043808_1_2994077_2992383 or NZ_CP043808_1_3335034_3333640.
- 2 Na+ [extracellular space] + Sulfate [extracellular space] <=> Sulfate [cytosol] + 2 Na+ [cytosol]. sulfate transport via sodium symport, encoded by NZ_CP043808_1_1963907_1965367 or NZ_CP043808_1_2562942_2564279 or NZ_CP043808_1_2994077_2992383 or NZ_CP043808_1_3335034_3333640.
- H+ [extracellular space] + L-Tryptophan [extracellular space] <=> H+ [cytosol] + L-Tryptophan [cytosol]. L-tryptophan transport in via proton symport (EC 2.A.3.1.-), encoded by NZ_CP043808_1_1156936_1155431.
- H+ [extracellular space] + D-Galacturonate [extracellular space] <=> H+ [cytosol] + D-Galacturonate [cytosol]. D-galacturonate transport via proton symport, reversible (EC 2.A.1.14.-), encoded by NZ_CP043808_1_2883660_2882338.
- H+ [extracellular space] + Xanthosine [extracellular space] <=> H+ [cytosol] + Xanthosine [cytosol]. Xanthosine transport via proton symport, encoded by NZ_CP043808_1_2299515_2298349.
- H+ [extracellular space] + Butyrate [extracellular space] <=> H+ [cytosol] + Butyrate [cytosol]. Butyrate transport via proton symport, reversible, encoded by NZ_CP043808_1_1156954_1155704 or NZ_CP043808_1_2858470_2857151.
- H+ [extracellular space] + L-Fucose [extracellular space] <=> H+ [cytosol] + L-Fucose [cytosol]. L-fucose transport via proton symport, encoded by NZ_CP043808_1_3157228_3155996.
- H2O [cytosol] + ATP [cytosol] + L-Alanine [extracellular space] => Phosphate [cytosol] + H+ [cytosol] + ADP [cytosol] + L-Alanine [cytosol]. L-alanine transport via ABC system (periplasm) (EC 3.6.3.22), encoded by NZ_CP043808_1_2072300_2073016 or NZ_CP043808_1_2413830_2414816 or NZ_CP043808_1_2454926_2454165 or NZ_CP043808_1_2796557_2797756 or NZ_CP043808_1_2909292_2908348.
- H2O [cytosol] + ATP [cytosol] + L-Asparagine [extracellular space] => Phosphate [cytosol] + H+ [cytosol] + ADP [cytosol] + L-Asparagine [cytosol]. L-asparagine transport via ABC system (periplasm) (EC 3.6.3.21), encoded by NZ_CP043808_1_1953210_1953923 or NZ_CP043808_1_2072300_2073016.
- H+ [cytosol] + 2 Cl- [extracellular space] <=> 2 Cl- [cytosol] + H+ [extracellular space]. Chloride/proton antiport, encoded by NZ_CP043808_1_1156936_1155431 or NZ_CP043808_1_2562942_2564279 or NZ_CP043808_1_3204472_3203246.
- H+ [extracellular space] + Deoxyguanosine [extracellular space] <=> H+ [cytosol] + Deoxyguanosine [cytosol]. deoxyguanosine transport in via proton symport (periplasm), encoded by NZ_CP043808_1_2299515_2298349.
- H+ [extracellular space] + D-Lactate [extracellular space] <=> H+ [cytosol] + D-Lactate [cytosol]. D-lactate transport via proton symport (periplasm), encoded by NZ_CP043808_1_2189591_2188305 or NZ_CP043808_1_3214724_3213285.
- H+ [extracellular space] + D-Lactate [periplasm] <=> H+ [cytosol] + D-Lactate [cytosol]. transport of d-lactate [extraorganism-cytosol](secondary symport), encoded by NZ_CP043808_1_2189591_2188305 or NZ_CP043808_1_3214724_3213285.
- H+ [extracellular space] + Deoxyuridine [extracellular space] <=> H+ [cytosol] + Deoxyuridine [cytosol]. deoxyuridine transport in via proton symport (periplasm), encoded by NZ_CP043808_1_2562942_2564279.
- H+ [extracellular space] + Deoxyuridine [periplasm] <=> H+ [cytosol] + Deoxyuridine [cytosol]. transport of deoxyuridine [extraorganism-cytosol](secondary symport), encoded by NZ_CP043808_1_2562942_2564279.
- Phosphoenolpyruvate [cytosol] + D-Fructose [extracellular space] => Pyruvate [cytosol] + D-fructose-6-phosphate [cytosol]. Fructose transport via PEP:Pyr PTS (f6p generating) (periplasm), encoded by NZ_CP043808_1_1218201_1218953 or NZ_CP043808_1_1990009_1988105.
- H2O [cytosol] + ATP [cytosol] + Hg2+ [cytosol] => Phosphate [cytosol] + H+ [cytosol] + ADP [cytosol] + Hg2+ [extracellular space]. Mercury (Hg+2) ABC transporter (periplasm), encoded by NZ_CP043808_1_2440183_2438489.